Ubiquinone and other terpenoid-quinone biosynthesis in Halomonas elongata
Subsystem of Halomonas_elongata_DL7_SEED_model (elenagasl/regolith-fertilization-models), a genome-scale metabolic model of Halomonas elongata. It holds 12 reactions and 16 genes.
The model file names no subsystems; reactions are grouped by the subsystem or pathway that their identifiers have in BiGG, VMH, KEGG or MetaCyc, so a group may be only a fragment of its pathway.

1. L-Tyrosine:2-oxoglutarate aminotransferase (rxn00527_c0), EC 2.6.1.1, 2.6.1.5, 2.6.1.57
   2-Oxoglutarate + L-Tyrosine ⇌ L-Glutamate + p-hydroxyphenylpyruvate  (cytosol_0)
   Genes: (fig|2746.29.peg.498 or fig|2746.29.peg.1957 or fig|2746.29.peg.2955 or fig|2746.29.peg.1373 or fig|2746.29.peg.2416 or fig|2746.29.peg.2183 or fig|2746.29.peg.66 or fig|2746.29.peg.2285) or (unknown gene and fig|2746.29.peg.3459)

2. 4 Hydroxyphenylpyruvate oxygen oxidoreductase hydroxylating decarboxylating (rxn01827_c0), EC 1.13.11.27
   O2 + p-hydroxyphenylpyruvate ⇌ CO2 + Homogentisate  (cytosol_0)
   Genes: fig|2746.29.peg.1382 or fig|2746.29.peg.1382

3. chorismate pyruvate-lyase (4-hydroxybenzoate-forming) (rxn00966_c0), EC 4.1.3.40
   Chorismate → Pyruvate + 4-Hydroxybenzoate  (cytosol_0)
   Genes: fig|2746.29.peg.3800

4. solanesyl-diphosphate:4-hydroxybenzoate nonaprenyltransferase (rxn05034_c0), EC 2.5.1.39
   4-Hydroxybenzoate + Solanesyl diphosphate ⇌ PPi + H+ + Nonaprenyl-4-hydroxybenzoate  (cytosol_0)
   Genes: fig|2746.29.peg.3801

5. all trans octaprenyl diphosphate 4 hydroxybenzoate 3 octaprenyltransferase (rxn03893_c0), EC 2.5.1.-, 2.5.1.39
   4-Hydroxybenzoate + Farnesylfarnesylgeraniol → PPi + H+ + 3-Octaprenyl-4-hydroxybenzoate  (cytosol_0)
   Genes: fig|2746.29.peg.3801

6. 3 octaprenyl 4 hydroxybenzoate carboxy lyase (rxn03393_c0), EC 4.1.1.-
   H+ + 3-Octaprenyl-4-hydroxybenzoate → CO2 + 2-Octaprenylphenol  (cytosol_0)
   Genes: fig|2746.29.peg.3079

7. 4 2 carboxyphenyl 4 oxobutanoyl CoA dehydratase cyclizing (rxn05024_c0), EC 4.1.3.36
   H+ + Succinylbenzoyl-CoA → H2O + 1,4-Dihydroxy-2-naphthoyl-CoA  (cytosol_0)
   Genes: fig|2746.29.peg.2149

8. Chorismate hydroxymutase (rxn01258_c0), EC 5.4.4.2, 5.4.99.6
   Chorismate ⇌ Isochorismate  (cytosol_0)
   Genes: fig|2746.29.peg.2041 or fig|2746.29.peg.2041 or fig|2746.29.peg.2041

9. S adenosyl L methionine 3 all trans octaprenylbenzene 1 2 diol 2 O methyltransferase (rxn03395_c0), EC 2.1.1.222
   S-Adenosyl-L-methionine + 2-Octaprenyl-6-hydroxyphenol ⇌ S-Adenosyl-homocysteine + H+ + 2-Octaprenyl-6-methoxyphenol  (cytosol_0)
   Genes: fig|2746.29.peg.1732

10. 3-demethylubiquinone-9 3-o-methyltransferase (rxn11946_c0), EC 2.1.1.64
   S-Adenosyl-L-methionine + 2-Octaprenyl-3-methyl-5-hydroxy-6-methoxy-1,4-benzoquinone ⇌ S-Adenosyl-homocysteine + H+ + Ubiquinone-8  (cytosol_0)
   Genes: fig|2746.29.peg.1732

11. rxn03397_c0, EC 2.1.1.201
   2-Octaprenyl-6-methoxy-1,4-benzoquinone + S-Adenosyl-L-methionine → H+ + 2-Octaprenyl-3-methyl-6-methoxy-1,4-benzoquinone + S-Adenosyl-homocysteine  (cytosol_0)
   Genes: unknown gene

12. 2 Octaprenyl 3 methyl 6 methoxy 1 4 benzoquinone NADPH2 oxygen oxidoreductase (rxn04139_c0), EC 1.14.13.-
   O2 + 2-Octaprenyl-3-methyl-6-methoxy-1,4-benzoquinone + H+ + NADPH → 2-Octaprenyl-3-methyl-5-hydroxy-6-methoxy-1,4-benzoquinone + NADP + H2O  (cytosol_0)
   Genes: unknown gene